One subsystem of AGORA2 Rikenellaceae nov ERR2221101, a genome-scale metabolic model of Rikenellaceae nov ERR2221101, version 2.01: 3 reactions and 4 genes.

reaction | equation | compartment | EC | gene rule | PMID
anthranilate synthase | chorismate + L-glutamine → anthranilate + L-glutamate + proton + Pyruvate | cytosol | 4.1.3.27 | (ERR2221101.contigs.RAST.CDS.2570 or ERR2221101.contigs.RAST.CDS.2129) and unknown gene | -
anthranilate synthase 2 | chorismate + Ammonium → anthranilate + Water + proton + Pyruvate | cytosol | 4.1.3.27 | unknown gene and (ERR2221101.contigs.RAST.CDS.2129 or ERR2221101.contigs.RAST.CDS.2570) | -
Tryptophanase (L-tryptophan) irreversible | Water + L-tryptophan → Indole + Ammonium + Pyruvate | cytosol | - | ERR2221101.contigs.RAST.CDS.2340 or ERR2221101.contigs.RAST.CDS.2359 | -

Genes: ERR2221101.contigs.RAST.CDS.2570, ERR2221101.contigs.RAST.CDS.2129, ERR2221101.contigs.RAST.CDS.2340, ERR2221101.contigs.RAST.CDS.2359

Subsystem: Tryptophan metabolism